Selenoamino acid metabolism in Salmonella enterica subsp enterica serovar Saintpaul str SARA23
Subsystem of AGORA2 Salmonella enterica subsp enterica serovar Saintpaul str SARA23, a genome-scale metabolic model of Salmonella enterica subsp enterica serovar Saintpaul str SARA23, version 2.01. It holds 3 reactions and 4 genes.

- H2O + Se-Adenosylselenohomocysteine -> Adenosine + Selenohomocysteine in the cytosol. Se-Adenosylselenohomocysteine Hydrolase (EC 3.3.1.1), encoded by WP_001007172.1. MetaNetX MNXR4794.
- ATP + H2O + Selenide -> AMP + phosphate + Selenophosphate in the cytosol. Selenophosphate Synthase (EC 2.7.9.3), encoded by SESPA_RS14905 or WP_000434523.1. MetaNetX MNXR84186.
- Selenophosphate + L-Seryl-tRNA(Sec) -> H+ + phosphate + L-Selenocysteinyl-tRNA(Sec) in the cytosol. selenocysteine synthase (EC 2.9.1.1), encoded by WP_000933996.1.

Genes: WP_001007172.1, WP_000933996.1, SESPA_RS14905, WP_000434523.1